AGORA2 Ruminococcaceae nov ERR2221393: Citric acid cycle
Organism: Ruminococcaceae nov ERR2221393
7 reactions and 8 genes.

- Citrate <=> cis-Aconitate + H2O in the cytosol. aconitase (half-reaction A, Citrate hydro-lyase) (EC 4.2.1.3), encoded by unknown gene and ERR2221393.contigs.RAST.CDS.2007.
- cis-Aconitate + H2O <=> Isocitrate in the cytosol. aconitase (half-reaction B, Isocitrate hydro-lyase) (EC 4.2.1.3), encoded by unknown gene and ERR2221393.contigs.RAST.CDS.2007.
- 2-Demethylmenaquinol 8 + Fumarate => 2-Demethylmenaquinone 8 + Succinate in the cytosol. fumarate reductase (EC 1.3.99.1), no gene assigned.
- Fumarate + Ubiquinol-8 => Ubiquinone-8 + Succinate in the cytosol. fumarate reductase (EC 1.3.99.1), no gene assigned.
- Fumarate + H2O <=> L-malate in the cytosol. Fumarase (EC 4.2.1.2), encoded by ERR2221393.contigs.RAST.CDS.161.
- Citrate + CoA + H+ <=> Acetyl-CoA + H2O + Oxaloacetate in the cytosol. Oxaloacetate synthase, reversible (EC 2.3.3.1, 2.3.3.3, 4.1.3.7), encoded by ERR2221393.contigs.RAST.CDS.1628 or ERR2221393.contigs.RAST.CDS.1997.
- CO2 + Reduced ferredoxin + Succinyl-CoA <=> 2-Oxoglutarate + CoA + Oxidized ferredoxin + H+ in the cytosol. 2-oxoglutarate synthase (rev) (EC 1.2.7.3), encoded by ERR2221393.contigs.RAST.CDS.2355 or ERR2221393.contigs.RAST.CDS.2353 or ERR2221393.contigs.RAST.CDS.2354 or ERR2221393.contigs.RAST.CDS.2356.

Genes: ERR2221393.contigs.RAST.CDS.2007, ERR2221393.contigs.RAST.CDS.161, ERR2221393.contigs.RAST.CDS.1628, ERR2221393.contigs.RAST.CDS.1997, ERR2221393.contigs.RAST.CDS.2355, ERR2221393.contigs.RAST.CDS.2353, ERR2221393.contigs.RAST.CDS.2354, ERR2221393.contigs.RAST.CDS.2356